# Metabolic pathways - Misgurnus anguillicaudatus (oriental weatherfish) (part 8 of 13)
KEGG pathway manu01100
Organism: Misgurnus anguillicaudatus (oriental weatherfish) (Eukaryotes > Animals > Fishes > Cypriniformes)
Projected from a reference pathway through KEGG orthologs, so not all of it need apply to this organism.

[Further reactions]
Phosphatidylcholine <=> Phosphatidylserine. Phosphatidylcholine + L-Serine <=> Phosphatidylserine + Choline (R07377). Catalysed by phosphatidylserine synthase 1: ptdss1a (129448913), ptdss1b (129455616).
(9Z,12Z,15Z)-Octadecatrienoic acid <=> Phosphatidylcholine. Phosphatidylcholine + H2O <=> 2-Acyl-sn-glycero-3-phosphocholine + (9Z,12Z,15Z)-Octadecatrienoic acid (R07860, EC 3.1.1.32). Catalysed by HRAS-like suppressor 3: 129422197.
Phenylpyruvate <=> 2-Hydroxyphenylacetate. Phenylpyruvate + Oxygen <=> 2-Hydroxyphenylacetate + CO2 (R01372, EC 1.13.11.27). Catalysed by 4-hydroxyphenylpyruvate dioxygenase: hpdb, hpda.
Phenylpyruvate <=> 2-Hydroxy-3-phenylpropenoate (R01378, EC 5.3.2.1). Catalysed by phenylpyruvate tautomerase: mif (129422162).
L-Phenylalanine <=> Phenylpyruvate. L-Phenylalanine + H2O + Oxygen <=> Phenylpyruvate + Ammonia + Hydrogen peroxide (R00689, EC 1.4.3.2). Catalysed by L-amino-acid oxidase: il4i1.
Phenylacetic acid <=> Phenylacetaldehyde. Phenylacetaldehyde + NAD+ + H2O <=> Phenylacetic acid + NADH + H+ (R02536, EC 1.2.1.5). Catalysed by aldehyde dehydrogenase (NAD(P)+): aldh3b1.
Phenylacetic acid <=> Phenylacetaldehyde. Phenylacetaldehyde + NADP+ + H2O <=> Phenylacetic acid + NADPH + H+ (R02537, EC 1.2.1.5). Catalysed by aldehyde dehydrogenase (NAD(P)+): aldh3b1.
3-Fumarylpyruvate <=> Fumarate + Pyruvate. 3-Fumarylpyruvate + H2O <=> Fumarate + Pyruvate (R01085, EC 3.7.1.5). Catalysed by acylpyruvate hydrolase: fahd1 (129436547).
Gentisate aldehyde <=> 2,5-Dihydroxybenzoate. 2,5-Dihydroxybenzoate + Hydrogen peroxide <=> Gentisate aldehyde + Oxygen + H2O (R02657, EC 1.2.3.1). Catalysed by aldehyde oxidase: aox5, 129452671, 129452672, 129452674.
L-Phenylalanine <=> Phenethylamine. L-Phenylalanine <=> Phenethylamine + CO2 (R00699, EC 4.1.1.28). Catalysed by aromatic-L-amino-acid/L-tryptophan decarboxylase: ddc.
L-Phenylalanine <=> L-Tyrosine. Tetrahydrobiopterin + L-Phenylalanine + Oxygen <=> Dihydrobiopterin + L-Tyrosine + H2O (R01795, EC 1.14.16.1). Catalysed by phenylalanine-4-hydroxylase: pah (129432208).
L-Tyrosine + 3,4-Dihydroxy-L-phenylalanine <=> Dopaquinone. 3,4-Dihydroxy-L-phenylalanine + L-Tyrosine + Oxygen <=> Dopaquinone + 3,4-Dihydroxy-L-phenylalanine + H2O (R02078, EC 1.14.18.1). Catalysed by tyrosinase: tyr.
3-(4-Hydroxyphenyl)pyruvate <=> 2-Hydroxy-3-(4-hydroxyphenyl)propenoate (R03342, EC 5.3.2.1). Catalysed by phenylpyruvate tautomerase: mif.
4-Hydroxyphenylacetaldehyde <=> 4-Hydroxyphenylacetate. 4-Hydroxyphenylacetaldehyde + NAD+ + H2O <=> 4-Hydroxyphenylacetate + NADH + H+ (R02695, EC 1.2.1.5). Catalysed by aldehyde dehydrogenase (NAD(P)+): aldh3b1.
4-Hydroxyphenylacetaldehyde <=> 4-Hydroxyphenylacetate. 4-Hydroxyphenylacetaldehyde + NADP+ + H2O <=> 4-Hydroxyphenylacetate + NADPH + H+ (R02697, EC 1.2.1.5). Catalysed by aldehyde dehydrogenase (NAD(P)+): aldh3b1.
Mandelonitrile <=> Prunasin. Prunasin + H2O <=> Mandelonitrile + D-Glucose (R02558, EC 3.2.1.21). Catalysed by beta-glucosidase: gba3 (129450049).
Prunasin <=> Amygdalin. Prunasin + D-Glucose <=> Amygdalin + H2O (R02985, EC 3.2.1.21). Catalysed by beta-glucosidase: gba3.
Quercetin <=> Isoquercitrin. Isoquercitrin + H2O <=> Quercetin + beta-D-Glucose (R13065, EC 3.2.1.21). Catalysed by beta-glucosidase: gba3.
4-Coumaryl alcohol <=> p-Hydroxyphenyl lignin (R04007, EC 1.11.1.7). Catalysed by peroxiredoxin 6: prdx6 (129429660).
Coniferyl alcohol <=> Guaiacyl lignin (R02596, EC 1.11.1.7). Catalysed by peroxiredoxin 6: prdx6.
Sinapyl alcohol <=> Syringyl lignin (R03919, EC 1.11.1.7). Catalysed by peroxiredoxin 6: prdx6.
cis-Aconitate <=> Itaconate. cis-Aconitate <=> Itaconate + CO2 (R02243, EC 4.1.1.6). Catalysed by aconitate decarboxylase: irg1l (129422677), acod1 (129452122).
Citrate <=> beta-Citryl-L-glutamate. ATP + Citrate + L-Glutamate <=> ADP + Orthophosphate + beta-Citryl-L-glutamate (R10677, EC 6.3.1.17). Catalysed by beta-citrylglutamate/N-acetylaspartylglutamate synthase: rimkla (129413961).
3-Phospho-D-glyceroyl phosphate <=> 2,3-Bisphospho-D-glycerate (R01662, EC 5.4.2.4). Catalysed by bisphosphoglycerate/phosphoglycerate mutase: bpgm.
2,3-Bisphospho-D-glycerate <=> 3-Phospho-D-glycerate. 2,3-Bisphospho-D-glycerate + Protein histidine <=> 3-Phospho-D-glycerate + Protein N(tau)-phospho-L-histidine (R01516, EC 5.4.2.11). Catalysed by bisphosphoglycerate/phosphoglycerate mutase: bpgm.
2,3-Bisphospho-D-glycerate <=> 2-Phospho-D-glycerate. 2,3-Bisphospho-D-glycerate + H2O <=> 2-Phospho-D-glycerate + Orthophosphate (R09532, EC 3.1.3.80). Catalysed by multiple inositol-polyphosphate phosphatase / 2,3-bisphosphoglycerate 3-phosphatase: minpp1a (129417031), minpp1b (129421304).
D-Ribulose 5-phosphate <=> D-Ribulose. ATP + D-Ribulose <=> ADP + D-Ribulose 5-phosphate (R01526, EC 2.7.1.47). Catalysed by D-ribulokinase: fggy (129441444).
GTP <=> GMP. GTP + H2O <=> GMP + Diphosphate (R00426, EC 3.6.1.9). Catalysed by ectonucleotide pyrophosphatase/phosphodiesterase family member 1/3: 129455917, enpp1.
GMP <=> GDP. GDP + H2O <=> GMP + Orthophosphate (R00328, EC 3.6.1.5, 3.6.1.6). Catalysed by apyrase: entpd1, entpd3, entpd8; ectonucleoside triphosphate diphosphohydrolase 5/6: entpd6 (129417948), entpd5a (129418330), 141365321; soluble calcium-activated nucleotidase 1: cant1a (129427031), cant1b (129427565); ectonucleoside triphosphate diphosphohydrolase 4: entpd4 (129413863).
GDP <=> GTP. GTP + H2O <=> GDP + Orthophosphate (R00335, EC 3.6.1.5). Catalysed by apyrase: entpd1, entpd3, entpd8.
Guanosine 3'-diphosphate 5'-triphosphate <=> Guanosine 3',5'-bis(diphosphate). Guanosine 3'-diphosphate 5'-triphosphate + H2O <=> Guanosine 3',5'-bis(diphosphate) + Orthophosphate (R03409, EC 3.6.1.11). Catalysed by exopolyphosphatase: prune1 (129448375).
Guanosine 3',5'-bis(diphosphate) <=> GDP. Guanosine 3',5'-bis(diphosphate) + H2O <=> GDP + Diphosphate (R00336, EC 3.1.7.2). Catalysed by guanosine-3',5'-bis(diphosphate) 3'-pyrophosphohydrolase: hddc3 (129447585).
GDP <=> GTP. GTP + Pyruvate <=> GDP + Phosphoenolpyruvate (R00430, EC 2.7.1.40). Catalysed by pyruvate kinase: pkma, pkmb, pklr.
GTP <=> 3',5'-Cyclic GMP. GTP <=> 3',5'-Cyclic GMP + Diphosphate (R00434, EC 4.6.1.1, 4.6.1.2). Catalysed by guanylate cyclase, other: 129449201; adenylate cyclase 1: adcy1b (129424293), adcy1a (129429335); adenylate cyclase 2: adcy2a (129447712), adcy2b (129454869); adenylate cyclase 3: adcy3b (129429917), adcy3a (129449272); adenylate cyclase 5: adcy5 (129451616); adenylate cyclase 6: adcy6b (129430536), adcy6a (129430578); adenylate cyclase 7: adcy7 (129444859); adenylate cyclase 8: si:ch211-132f19.7 (129417181), si:dkey-206f10.1 (129429475), adcy8 (129442933); adenylate cyclase 9: 129436653, adcy9a (129453161); guanylate cyclase soluble subunit alpha: gucy1a2 (129438671), gucy1a1 (129444606); guanylate cyclase soluble subunit beta: gucy1b2 (129427794), gucy1b1 (129444608); heat-stable enterotoxin receptor: gucy2cb (129420679), gucy2ca (129436817); guanylate cyclase 2D/E: gucy2d (129440437); guanylate cyclase 2F: gucy2f (129438159), gc2 (129448510); atrial natriuretic peptide receptor 1: npr1b (129448097), npr1a (129454998); atrial natriuretic peptide receptor 2: 129430924, npr2 (129441171); guanylate cyclase 2G: gucy2g (129421174).
3',5'-Cyclic GMP <=> GMP. 3',5'-Cyclic GMP + H2O <=> GMP (R01234, EC 3.1.4.17, 3.1.4.35). Catalysed by rod cGMP-specific 3',5'-cyclic phosphodiesterase subunit alpha: pde6a (129422172); cGMP-inhibited 3',5'-cyclic phosphodiesterase B: pde3b (129441891); dual 3',5'-cyclic-AMP and -GMP phosphodiesterase 11: pde11al (129449029), pde11a (129451865); calcium/calmodulin-dependent 3',5'-cyclic nucleotide phosphodiesterase: pde1ca (129425995), pde1cb (129441679), pde1a (129451445); rod cGMP-specific 3',5'-cyclic phosphodiesterase subunit beta: pde6b (129424357); cone cGMP-specific 3',5'-cyclic phosphodiesterase subunit alpha': pde6c (129420413); retinal rod rhodopsin-sensitive cGMP 3',5'-cyclic phosphodiesterase subunit delta: pde6d (129450748); retinal rod rhodopsin-sensitive cGMP 3',5'-cyclic phosphodiesterase subunit gamma: pde6gb (129421558), pde6ga (129421781); retinal cone rhodopsin-sensitive cGMP 3',5'-cyclic phosphodiesterase subunit gamma: 129436188, pde6hb (129436887), 129450684; high affinity cGMP-specific 3',5'-cyclic phosphodiesterase 9: pde9ac (129437988), pde9ab (129440850), si:dkey-219c10.4 (129451917), pde9aa (129452030); cGMP-specific 3',5'-cyclic phosphodiesterase: pde5ab (129452794); cGMP-dependent 3',5'-cyclic phosphodiesterase: 129438751; cAMP and cAMP-inhibited cGMP 3',5'-cyclic phosphodiesterase 10: pde10a (129415683); cGMP-inhibited 3',5'-cyclic phosphodiesterase A: pde3a (129432299).
Guanine <=> GMP. GMP + Diphosphate <=> Guanine + 5-Phospho-alpha-D-ribose 1-diphosphate (R01229, EC 2.4.2.8). Catalysed by hypoxanthine phosphoribosyltransferase: hprt1 (129422283), hprt1l (129433282).
Xanthine <=> Xanthosine 5'-phosphate. Xanthosine 5'-phosphate + Diphosphate <=> Xanthine + 5-Phospho-alpha-D-ribose 1-diphosphate (R02142, EC 2.4.2.8). Catalysed by hypoxanthine phosphoribosyltransferase: hprt1, hprt1l.
Xanthosine 5'-phosphate <=> Xanthosine. Xanthosine 5'-phosphate + H2O <=> Xanthosine + Orthophosphate (R02719, EC 3.1.3.5). Catalysed by 5'-nucleotidase: nt5c2a, nt5c1ba, 129416036, nt5c1ab, 129420942, 129433078, nt5c2l1, nt5c1aa, nt5c1bb, 141362564; 5'-nucleotidase: nt5e.
Xanthosine <=> Xanthine. Xanthosine + Orthophosphate <=> Xanthine + alpha-D-Ribose 1-phosphate (R02297, EC 2.4.2.1). Catalysed by purine-nucleoside phosphorylase: pnp6, pnp4a, pnp5a, pnp5b, pnp4b, 141351209.
1,7-Dimethylxanthine <=> 1,7-Dimethyluric acid. 1,7-Dimethylxanthine + Oxygen + H2O <=> 1,7-Dimethyluric acid + Hydrogen peroxide (R07977, EC 1.17.3.2). Catalysed by xanthine dehydrogenase/oxidase: xdh.
dGTP <=> dGMP. dGTP + H2O <=> dGMP + Diphosphate (R01855, EC 3.6.1.-). Catalysed by XTP/dITP diphosphohydrolase: itpa (129429309).
Deoxyguanosine <=> dGMP. ATP + Deoxyguanosine <=> ADP + dGMP (R01967, EC 2.7.1.113). Catalysed by deoxycitidine/deoxyadenosine/deoxyguanosine kinase: dck (129423130), zgc:110540 (129424452); deoxyguanosine kinase: dguok (129440788).
Deoxyguanosine <=> dGMP. dGMP + H2O <=> Deoxyguanosine + Orthophosphate (R01968, EC 3.1.3.5, 3.1.3.89). Catalysed by 5'-nucleotidase: nt5c2a, nt5c1ba, 129416036, nt5c1ab, 129420942, 129433078, nt5c2l1, nt5c1aa, nt5c1bb, 141362564; 5'-deoxynucleotidase: hddc2 (129429093); 5'-nucleotidase: nt5e.
Deoxyguanosine <=> Guanine. Deoxyguanosine + Orthophosphate <=> Guanine + 2-Deoxy-D-ribose 1-phosphate (R01969, EC 2.4.2.1). Catalysed by purine-nucleoside phosphorylase: pnp6, pnp4a, pnp5a, pnp5b, pnp4b, 141351209.
Dihydrofolate <=> Folate. Dihydrofolate + NAD+ <=> Folate + NADH + H+ (R02235, EC 1.5.1.3). Catalysed by dihydrofolate reductase: 129419706, dhfr.
Folate <=> Tetrahydrofolate. Tetrahydrofolate + 2 NAD+ <=> Folate + 2 NADH + 2 H+ (R00937, EC 1.5.1.3). Catalysed by dihydrofolate reductase: 129419706, dhfr.
Tetrahydrofolate <=> 10-Formyltetrahydrofolate. 10-Formyltetrahydrofolate + NADP+ + H2O <=> Tetrahydrofolate + CO2 + NADPH + H+ (R00941, EC 1.5.1.6). Catalysed by formyltetrahydrofolate dehydrogenase: aldh1l2 (129431841).
5,10-Methylenetetrahydrofolate <=> 5-Methyltetrahydrofolate. 5-Methyltetrahydrofolate + NADP+ <=> 5,10-Methylenetetrahydrofolate + NADPH + H+ (R01224, EC 1.5.1.53). Catalysed by methylenetetrahydrofolate reductase (NADPH): mthfr (129414952).
Tetrahydrofolate <=> Folinic acid. Folinic acid + L-Glutamate <=> Tetrahydrofolate + N-Formyl-L-glutamate (R03189, EC 2.1.2.5). Catalysed by glutamate formiminotransferase / formiminotetrahydrofolate cyclodeaminase: 129452655, ftcd.
Folinic acid <=> 5,10-Methenyltetrahydrofolate. ATP + Folinic acid + H+ <=> ADP + Orthophosphate + 5,10-Methenyltetrahydrofolate (R02301, EC 6.3.3.2). Catalysed by 5-formyltetrahydrofolate cyclo-ligase: mthfs (129422250).
5,10-Methenyltetrahydrofolate <=> 5-Formiminotetrahydrofolate. 5-Formiminotetrahydrofolate + H+ <=> 5,10-Methenyltetrahydrofolate + Ammonia (R02302, EC 4.3.1.4). Catalysed by glutamate formiminotransferase / formiminotetrahydrofolate cyclodeaminase: 129452655, ftcd.
Tetrahydrofolate <=> 10-Formyltetrahydrofolate. L-Methionyl-tRNA + 10-Formyltetrahydrofolate <=> Tetrahydrofolate + N-Formylmethionyl-tRNA (R03940, EC 2.1.2.9). Catalysed by methionyl-tRNA formyltransferase: mtfmt (129448178).
Tetrahydrofolate <=> 5,10-Methenyltetrahydrofolate. 5'-Phosphoribosylglycinamide + 5,10-Methenyltetrahydrofolate + H2O <=> 5'-Phosphoribosyl-N-formylglycinamide + Tetrahydrofolate (R04326, EC 2.1.2.2). Catalysed by phosphoribosylamine--glycine ligase / phosphoribosylglycinamide formyltransferase / phosphoribosylformylglycinamidine cyclo-ligase: gart.
Folate <=> Tetrahydrofolate. Tetrahydrofolate + 2 NADP+ <=> Folate + 2 NADPH + 2 H+ (R00940, EC 1.5.1.3). Catalysed by dihydrofolate reductase: 129419706, dhfr.
Dihydrofolate <=> Folate. Dihydrofolate + NADP+ <=> Folate + NADPH + H+ (R02236, EC 1.5.1.3). Catalysed by dihydrofolate reductase: 129419706, dhfr.
L-Methionine <=> 4-Methylthio-2-oxobutanoic acid. L-Methionine + H2O + Oxygen <=> 4-Methylthio-2-oxobutanoic acid + Ammonia + Hydrogen peroxide (R00648, EC 1.4.3.2). Catalysed by L-amino-acid oxidase: il4i1.
Methanethiol <=> Hydrogen sulfide. Methanethiol + Oxygen + H2O <=> Hydrogen sulfide + Formaldehyde + Hydrogen peroxide (R01851, EC 1.8.3.4). Catalysed by methanethiol oxidase: selenbp1 (129448380).
Thiosulfate <=> Sulfite. Thiosulfate + Cyanide ion <=> Sulfite + Thiocyanate (R01931, EC 2.8.1.1). Catalysed by thiosulfate/3-mercaptopyruvate sulfurtransferase: mpst.
ADP <=> AMP. ADP + H2O <=> AMP + Orthophosphate (R00122, EC 3.6.1.5). Catalysed by apyrase: entpd1, entpd3, entpd8.
AMP <=> Adenosine. ATP + Adenosine <=> ADP + AMP (R00185, EC 2.7.1.20). Catalysed by adenosine kinase: adka (129416148), adkb (129420669).
Adenosine <=> Adenine. Adenosine + Orthophosphate <=> Adenine + alpha-D-Ribose 1-phosphate (R01561, EC 2.4.2.1). Catalysed by purine-nucleoside phosphorylase: pnp6, pnp4a, pnp5a, pnp5b, pnp4b, 141351209; purine-nucleoside/S-methyl-5'-thioadenosine phosphorylase / adenosine deaminase: lacc1.
AMP <=> Adenine. AMP + Diphosphate <=> Adenine + 5-Phospho-alpha-D-ribose 1-diphosphate (R00190, EC 2.4.2.7). Catalysed by adenine phosphoribosyltransferase: aprt (129452700).
P1,P4-Bis(5'-adenosyl)tetraphosphate <=> ATP. P1,P4-Bis(5'-adenosyl)tetraphosphate + H2O <=> ATP + AMP (R00184, EC 3.6.1.17). Catalysed by bis(5'-nucleosidyl)-tetraphosphatase: nudt2 (129423847).
ATP <=> AMP. ATP + H2O <=> AMP + Diphosphate (R00087, EC 3.6.1.9). Catalysed by ectonucleotide pyrophosphatase/phosphodiesterase family member 1/3: 129455917, enpp1.
ATP <=> 3',5'-Cyclic AMP. ATP <=> 3',5'-Cyclic AMP + Diphosphate (R00089, EC 4.6.1.1). Catalysed by adenylate cyclase 1: adcy1b, adcy1a; adenylate cyclase 2: adcy2a, adcy2b; adenylate cyclase 3: adcy3b, adcy3a; adenylate cyclase 5: adcy5; adenylate cyclase 6: adcy6b, adcy6a; adenylate cyclase 7: adcy7; adenylate cyclase 8: si:ch211-132f19.7, si:dkey-206f10.1, adcy8; adenylate cyclase 9: 129436653, adcy9a.
3',5'-Cyclic AMP <=> AMP. 3',5'-Cyclic AMP + H2O <=> AMP (R00191, EC 3.1.4.17, 3.1.4.53). Catalysed by cAMP-specific phosphodiesterase 4: pde4d (129413840), pde4cb (129427249), pde4a (129431438), pde4ca (129442254), pde4bb (129442704), 129446449, pde4ba (129451260); cGMP-inhibited 3',5'-cyclic phosphodiesterase B: pde3b; dual 3',5'-cyclic-AMP and -GMP phosphodiesterase 11: pde11al, pde11a; calcium/calmodulin-dependent 3',5'-cyclic nucleotide phosphodiesterase: pde1ca, pde1cb, pde1a; cGMP-dependent 3',5'-cyclic phosphodiesterase: 129438751; high affinity cAMP-specific 3',5'-cyclic phosphodiesterase 7: pde7a (129426240); high affinity cAMP-specific and IBMX-insensitive 3',5'-cyclic phosphodiesterase 8: pde8a (129419224), pde8b (129423713); cAMP and cAMP-inhibited cGMP 3',5'-cyclic phosphodiesterase 10: pde10a; cGMP-inhibited 3',5'-cyclic phosphodiesterase A: pde3a.
dATP <=> dADP. dATP + Pyruvate <=> dADP + Phosphoenolpyruvate (R01138, EC 2.7.1.40). Catalysed by pyruvate kinase: pkma, pkmb, pklr.
dADP <=> dAMP. ATP + dAMP <=> ADP + dADP (R01547, EC 2.7.4.3). Catalysed by adenylate kinase: ak7b, ak8, ak1, ak5l, ak5, ak4, ak2; adenylate kinase: ak6; adenylate/nucleoside-diphosphate kinase: ak9.
dAMP <=> Deoxyadenosine. dAMP + H2O <=> Deoxyadenosine + Orthophosphate (R02088, EC 3.1.3.5, 3.1.3.89). Catalysed by 5'-nucleotidase: nt5c2a, nt5c1ba, 129416036, nt5c1ab, 129420942, 129433078, nt5c2l1, nt5c1aa, nt5c1bb, 141362564; 5'-deoxynucleotidase: hddc2; 5'-nucleotidase: nt5e.
Deoxyadenosine <=> Deoxyinosine. Deoxyadenosine + H2O <=> Deoxyinosine + Ammonia (R02556, EC 3.5.4.4). Catalysed by adenosine deaminase: ada; adenosine deaminase CECR1: ada2b, ada2a.
Deoxyadenosine <=> Adenine. Deoxyadenosine + Orthophosphate <=> Adenine + 2-Deoxy-D-ribose 1-phosphate (R02557, EC 2.4.2.1). Catalysed by purine-nucleoside phosphorylase: pnp6, pnp4a, pnp5a, pnp5b, pnp4b, 141351209.
dAMP <=> Deoxyadenosine. ATP + Deoxyadenosine <=> ADP + dAMP (R02089, EC 2.7.1.76). Catalysed by deoxycitidine/deoxyadenosine/deoxyguanosine kinase: dck, zgc:110540.
Sulfite <=> Sulfate. Sulfite + Oxygen + H2O <=> Sulfate + Hydrogen peroxide (R00533, EC 1.8.3.1). Catalysed by sulfite oxidase: suox (129427700).
Hydrogen sulfide <=> S-Sulfanylglutathione. Hydrogen sulfide + Glutathione + Quinone <=> S-Sulfanylglutathione + Hydroquinone (R11929, EC 1.8.5.8). Catalysed by eukaryotic sulfide quinone oxidoreductase: sqor (129433601).
S-Sulfanylglutathione <=> Sulfite. S-Sulfanylglutathione + Oxygen + H2O <=> Glutathione + Sulfite (R08678, EC 1.13.11.18). Catalysed by sulfur dioxygenase: ethe1 (129448918).
Cob(I)yrinate a,c diamide <=> Adenosyl cobyrinate a,c diamide. Cob(I)yrinate a,c diamide + ATP <=> Adenosyl cobyrinate a,c diamide + Triphosphate (R05220, EC 2.5.1.17). Catalysed by cob(I)alamin adenosyltransferase: mmab.
1-(5'-Phosphoribosyl)-5-amino-4-imidazolecarboxamide <=> 5-Amino-4-imidazolecarboxyamide. 1-(5'-Phosphoribosyl)-5-amino-4-imidazolecarboxamide + Diphosphate <=> 5-Amino-4-imidazolecarboxyamide + 5-Phospho-alpha-D-ribose 1-diphosphate (R04378, EC 2.4.2.7). Catalysed by adenine phosphoribosyltransferase: aprt.
Hypoxanthine <=> Deoxyinosine. Deoxyinosine + Orthophosphate <=> Hypoxanthine + 2-Deoxy-D-ribose 1-phosphate (R02748, EC 2.4.2.1). Catalysed by purine-nucleoside phosphorylase: pnp6, pnp4a, pnp5a, pnp5b, pnp4b, 141351209.
IMP <=> Hypoxanthine. IMP + Diphosphate <=> Hypoxanthine + 5-Phospho-alpha-D-ribose 1-diphosphate (R01132, EC 2.4.2.8). Catalysed by hypoxanthine phosphoribosyltransferase: hprt1, hprt1l.
IMP <=> GMP. IMP + Ammonia + NADP+ <=> GMP + NADPH + H+ (R01134, EC 1.7.1.7). Catalysed by GMP reductase: gmpr2 (129440402), gmpr (129454508).
Dimethylallyl diphosphate <=> tRNA containing 6-isopentenyladenosine. Dimethylallyl diphosphate + tRNA adenine <=> Diphosphate + tRNA containing 6-isopentenyladenosine (R01122, EC 2.5.1.75). Catalysed by tRNA dimethylallyltransferase: trit1 (129455283).
3-Methyl-2-oxobutanoic acid <=> [Dihydrolipoyllysine-residue (2-methylpropanoyl)transferase] S-(2-methylpropanoyl)dihydrolipoyllysine. 3-Methyl-2-oxobutanoic acid + Enzyme N6-(lipoyl)lysine <=> [Dihydrolipoyllysine-residue (2-methylpropanoyl)transferase] S-(2-methylpropanoyl)dihydrolipoyllysine + CO2 (R01701, EC 1.2.4.4). Catalysed by 2-oxoisovalerate dehydrogenase E1 component subunit alpha: bckdha; 2-oxoisovalerate dehydrogenase E1 component subunit beta: bckdhb.
2-Oxobutanoate <=> 2-(alpha-Hydroxypropyl)thiamine diphosphate. 2-Oxobutanoate + Thiamin diphosphate <=> 2-(alpha-Hydroxypropyl)thiamine diphosphate + CO2 (R10996, EC 1.2.4.4). Catalysed by 2-oxoisovalerate dehydrogenase E1 component subunit alpha: bckdha; 2-oxoisovalerate dehydrogenase E1 component subunit beta: bckdhb.
2-(alpha-Hydroxypropyl)thiamine diphosphate <=> Enzyme N6-(S-propyldihydrolipoyl)lysine. 2-(alpha-Hydroxypropyl)thiamine diphosphate + Enzyme N6-(lipoyl)lysine <=> Enzyme N6-(S-propyldihydrolipoyl)lysine + Thiamin diphosphate (R10997, EC 1.2.4.4). Catalysed by 2-oxoisovalerate dehydrogenase E1 component subunit alpha: bckdha; 2-oxoisovalerate dehydrogenase E1 component subunit beta: bckdhb.
(S)-3-Methyl-2-oxopentanoic acid <=> [Dihydrolipoyllysine-residue (2-methylpropanoyl)transferase] S-(2-methylbutanoyl)dihydrolipoyllysine. (S)-3-Methyl-2-oxopentanoic acid + Enzyme N6-(lipoyl)lysine <=> [Dihydrolipoyllysine-residue (2-methylpropanoyl)transferase] S-(2-methylbutanoyl)dihydrolipoyllysine + CO2 (R04225, EC 1.2.4.4). Catalysed by 2-oxoisovalerate dehydrogenase E1 component subunit alpha: bckdha; 2-oxoisovalerate dehydrogenase E1 component subunit beta: bckdhb.
(S)-2-Methylbutanoyl-CoA <=> [Dihydrolipoyllysine-residue (2-methylpropanoyl)transferase] S-(2-methylbutanoyl)dihydrolipoyllysine. (S)-2-Methylbutanoyl-CoA + Enzyme N6-(dihydrolipoyl)lysine <=> CoA + [Dihydrolipoyllysine-residue (2-methylpropanoyl)transferase] S-(2-methylbutanoyl)dihydrolipoyllysine (R03174, EC 2.3.1.168). Catalysed by 2-oxoisovalerate dehydrogenase E2 component (dihydrolipoyl transacylase): dbt.
D-Fructose <=> D-Fructose 6-phosphate. ATP + D-Fructose <=> ADP + D-Fructose 6-phosphate (R00760, EC 2.7.1.1). Catalysed by hexokinase: hkdc1, hk1, hk2.
D-Fructose <=> D-Fructose 1-phosphate. ATP + D-Fructose <=> ADP + D-Fructose 1-phosphate (R00866, EC 2.7.1.3). Catalysed by ketohexokinase: khk (129417164).
D-Fructose 1-phosphate <=> Glycerone phosphate. D-Fructose 1-phosphate <=> Glycerone phosphate + D-Glyceraldehyde (R02568, EC 4.1.2.13). Catalysed by fructose-bisphosphate aldolase, class I: aldoab, aldob, aldocb, aldoaa, aldoca.
alpha-D-Glucose <=> beta-D-Glucose (R01602, EC 5.1.3.3). Catalysed by aldose 1-epimerase: galm.
beta-D-Glucose <=> beta-D-Glucose 6-phosphate. ATP + beta-D-Glucose <=> ADP + beta-D-Glucose 6-phosphate (R01600, EC 2.7.1.1, 2.7.1.2). Catalysed by hexokinase: hkdc1, hk1, hk2; glucokinase: gck.
beta-D-Glucose <=> beta-D-Glucose 6-phosphate. beta-D-Glucose + ADP <=> beta-D-Glucose 6-phosphate + AMP (R09086, EC 2.7.1.147). Catalysed by ADP-dependent glucokinase: adpgk2, adpgk.
alpha-D-Glucose <=> Dextrin. Dextrin + H2O <=> D-Glucose + Dextrin (R01791, EC 3.2.1.3). Catalysed by maltase-glucoamylase: si (129419164).
alpha-D-Glucose 6-phosphate <=> alpha-D-Glucose. alpha-D-Glucose 6-phosphate + H2O <=> alpha-D-Glucose + Orthophosphate (R01788, EC 3.1.3.9). Catalysed by glucose-6-phosphatase: g6pc1a.2 (129421036), g6pc1a.1 (129421037), g6pc3 (129421413), g6pc1b (129423800).
(Man)1 (Ser/Thr)1 <=> (GlcNAc)1 (Man)1 (Ser/Thr)1. UDP-N-acetyl-D-glucosamine + G13027 <=> UDP + G13026 (R07619, EC 2.4.1.-). Catalysed by beta-1,2-N-acetylglucosaminyltransferase: pomgnt1 (129450798).
(GlcNAc)1 (Man)1 (Ser/Thr)1 <=> (GlcNAc)2 (Man)1 (Ser/Thr)1. UDP-N-acetyl-D-glucosamine + G13026 <=> UDP + G13028 (R07621, EC 2.4.1.-). Catalysed by mannosyl alpha-1,6-glycoprotein beta-1,6-N-acetyl-glucosaminyltransferase, isozyme B: mgat5b.
CTP <=> CMP. CTP + H2O <=> CMP + Diphosphate (R00515, EC 3.6.1.9, 3.6.1.-). Catalysed by ectonucleotide pyrophosphatase/phosphodiesterase family member 1/3: 129455917, enpp1; putative bifunctional nucleoside triphosphate pyrophosphatase / methyltransferase: asmtl (129452167).
CMP <=> Cytidine. CMP + H2O <=> Cytidine + Orthophosphate (R00511, EC 3.1.3.5, 3.1.3.91). Catalysed by 5'-nucleotidase: nt5c2a, nt5c1ba, 129416036, nt5c1ab, 129420942, 129433078, nt5c2l1, nt5c1aa, nt5c1bb, 141362564; 5'-nucleotidase: nt5e; 7-methylguanosine nucleotidase: nt5c3a (129447656), 129455367.
Cytidine <=> Uridine. Cytidine + H2O <=> Uridine + Ammonia (R01878, EC 3.5.4.5). Catalysed by cytidine deaminase: cdab (129427569), cdaa (129431530), 129439027.
Malonate <=> Malonyl-CoA. ATP + Malonate + CoA <=> AMP + Diphosphate + Malonyl-CoA (R12300, EC 6.2.1.76, 6.2.1.-). Catalysed by malonyl-CoA/methylmalonyl-CoA synthetase: acsf3.
Uracil <=> Pseudouridine 5'-phosphate. Uracil + D-Ribose 5-phosphate <=> Pseudouridine 5'-phosphate + H2O (R01055, EC 4.2.1.70). Catalysed by pseudouridylate synthase / pseudouridine kinase: 129434180.
CMP <=> Cytidine. ATP + Cytidine <=> ADP + CMP (R00513, EC 2.7.1.48). Catalysed by uridine kinase: uck2a (129414204), uck1 (129423385), 129429081, uckl1b (129430532), uck2b (129442687), 141363313.
CMP <=> Cytidine. UTP + Cytidine <=> UDP + CMP (R00516). Catalysed by uridine kinase: uck2a, uck1, 129429081, uckl1b, uck2b, 141363313.
CMP <=> Cytidine. GTP + Cytidine <=> GDP + CMP (R00517, EC 2.7.1.48). Catalysed by uridine kinase: uck2a, uck1, 129429081, uckl1b, uck2b, 141363313.
CMP <=> Cytidine. dATP + Cytidine <=> dADP + CMP (R01548). Catalysed by uridine kinase: uck2a, uck1, 129429081, uckl1b, uck2b, 141363313.
CMP <=> Cytidine. dGTP + Cytidine <=> dGDP + CMP (R02091). Catalysed by uridine kinase: uck2a, uck1, 129429081, uckl1b, uck2b, 141363313.
CMP <=> Cytidine. dCTP + Cytidine <=> dCDP + CMP (R02371). Catalysed by uridine kinase: uck2a, uck1, 129429081, uckl1b, uck2b, 141363313.
CMP <=> Cytidine. dUTP + Cytidine <=> dUDP + CMP (R02372). Catalysed by uridine kinase: uck2a, uck1, 129429081, uckl1b, uck2b, 141363313.
CTP <=> CDP. CTP + H2O <=> CDP + Orthophosphate (R00569, EC 3.6.1.5). Catalysed by apyrase: entpd1, entpd3, entpd8.
CDP <=> CMP. ATP + CMP <=> ADP + CDP (R00512, EC 2.7.4.14). Catalysed by UMP-CMP kinase: cmpk1; UMP-CMP kinase 2, mitochondrial: cmpk2.
CDP <=> CMP. CDP + H2O <=> CMP + Orthophosphate (R00514, EC 3.6.1.5). Catalysed by apyrase: entpd1, entpd3, entpd8.
dCTP <=> dCMP. dCTP + H2O <=> dCMP + Diphosphate (R01668, EC 3.6.1.12). Catalysed by dCTP diphosphatase: dctpp1 (129444666).
UTP <=> UDP. UTP + H2O <=> UDP + Orthophosphate (R00159, EC 3.6.1.5). Catalysed by apyrase: entpd1, entpd3, entpd8.
dUDP <=> dUMP. ATP + dUMP <=> ADP + dUDP (R02098, EC 2.7.4.9). Catalysed by dTMP kinase: dtymk.
dUMP <=> dCMP. dCMP + H2O <=> dUMP + Ammonia (R01663, EC 3.5.4.12). Catalysed by dCMP deaminase: dctd (129444395).
L-Lysine + Biotin <=> Biocytin. Biocytin + H2O <=> Biotin + L-Lysine (R01077, EC 3.5.1.12). Catalysed by biotinidase: btd (129455939).
Cadaverine <=> 5-Aminopentanal. Cadaverine + H2O + Oxygen <=> 5-Aminopentanal + Ammonia + Hydrogen peroxide (R06740, EC 1.4.3.21). Catalysed by primary-amine oxidase: aoc2 (129435731).
(S)-2,3,4,5-Tetrahydropyridine-2-carboxylate <=> L-Pipecolate. L-Pipecolate + Oxygen <=> (S)-2,3,4,5-Tetrahydropyridine-2-carboxylate + Hydrogen peroxide (R02204, EC 1.5.3.7). Catalysed by sarcosine oxidase / L-pipecolate oxidase: pipox.
D-Serine <=> Pyruvate. D-Serine <=> Pyruvate + Ammonia (R00221, EC 4.3.1.18). Catalysed by D-serine ammonia-lyase: 129427954.
L-Serine <=> Dehydroalanine. L-Serine <=> Dehydroalanine + H2O (R00590, EC 4.3.1.17). Catalysed by L-serine/L-threonine ammonia-lyase: sdsl.
L-Serine <=> L-Cysteine. L-Serine + Hydrogen sulfide <=> L-Cysteine + H2O (R00891, EC 4.2.1.22). Catalysed by cystathionine beta-synthase: cbsb.
L-Serine <=> 5,10-Methylenetetrahydromethanopterin. L-Serine + 5,6,7,8-Tetrahydromethanopterin <=> 5,10-Methylenetetrahydromethanopterin + Glycine + H2O (R09099, EC 2.1.2.1). Catalysed by glycine hydroxymethyltransferase: shmt1, shmt2.
UDP-N-acetyl-alpha-D-glucosamine <=> Chitin. UDP-N-acetyl-alpha-D-glucosamine + Chitin <=> UDP + Chitin (R02335, EC 2.4.1.16). Catalysed by chitin synthase: chs1 (129416377), 129419017, 129419018, 129419419, 129419420.
Chitin <=> N-Acetyl-D-glucosamine. Chitin + H2O <=> N-Acetyl-D-glucosamine + Chitin (R01206, EC 3.2.1.14). Catalysed by chitinase: chia.2 (129427584), chia.1 (129427585), ovgp1 (129427586), 129431244.
N-Acetyl-D-glucosamine <=> N-Acetyl-D-mannosamine (R01207, EC 5.1.3.8). Catalysed by N-acylglucosamine 2-epimerase: renbp (129414616).
Chitin <=> Chitobiose. Chitin + H2O <=> Chitobiose + Chitin (R02334, EC 3.2.1.14). Catalysed by chitinase: chia.2, chia.1, ovgp1, 129431244.
Chitobiose <=> N-Acetyl-D-glucosamine. Chitobiose + H2O <=> 2 N-Acetyl-D-glucosamine (R00022, EC 3.2.1.52). Catalysed by hexosaminidase: hexa, hexb.
Uroporphyrinogen I <=> Coproporphyrinogen I. Uroporphyrinogen I <=> Coproporphyrinogen I + 4 CO2 (R04972, EC 4.1.1.37). Catalysed by uroporphyrinogen decarboxylase: urod.
Heme <=> Biliverdin. Heme + 3 [Reduced NADPH---hemoprotein reductase] + 3 Oxygen <=> Biliverdin + CO + Fe2+ + 3 [Oxidized NADPH---hemoprotein reductase] + 3 H2O (R00311, EC 1.14.14.18). Catalysed by heme oxygenase 1: hmox1a (129436520), 129450169; heme oxygenase 2: hmox2b (129436650), hmox2a (129453693).
Heme <=> Cytochrome c. Cytochrome c <=> Apocytochrome c + Heme (R02480, EC 4.4.1.17). Catalysed by cytochrome c heme-lyase: hccsb (129425542), hccsa.1 (129442394).
Heme <=> Heme O. Heme + H2O + trans,trans-Farnesyl diphosphate <=> Heme O + Diphosphate (R07411, EC 2.5.1.141). Catalysed by heme o synthase: cox10 (129420451).
Heme O <=> Heme A. Heme O + H2O + 2 Acceptor <=> Heme A + 2 Reduced acceptor (R07412, EC 1.17.99.9). Catalysed by heme a synthase: cox15 (129416468).
L-Proline <=> Hydroxyproline. L-Proline + 2-Oxoglutarate + Oxygen <=> Hydroxyproline + Succinate + CO2 (R01252, EC 1.14.11.2). Catalysed by prolyl 4-hydroxylase: p4ha1b (129417411), p4ha1a (129420733), p4ha2 (129423449), p4ha3 (129437781), 129443003, 129443004, 129443416.
Hydroxyproline <=> L-1-Pyrroline-3-hydroxy-5-carboxylate. Hydroxyproline + NAD+ <=> L-1-Pyrroline-3-hydroxy-5-carboxylate + NADH + H+ (R03291, EC 1.5.1.2). Catalysed by pyrroline-5-carboxylate reductase: pycr1a, pycr1b, pycr3.
